GCA_900637515.1 (dienerlab/2026_strain_course): pyrimidine deoxyribonucleotides biosynthesis from CTP
Organism: an organism or community that the file does not name
25 reactions and 8 genes.

1. ATP phosphohydrolase (protein-secreting) (rxn00062_c0), EC 7.1.2.2
   H2O + ATP => Phosphate + H+ + ADP  (cytosol)
   Genes: LR134375_1_1586

2. ATP:2'-deoxy-5-hydroxymethylcytidine-5'-diphosphate phosphotransferase (rxn00107_c0), EC 2.7.4.6
   ATP + 2'-Deoxy-5-hydroxymethylcytidine-5'-diphosphate <=> ADP + 2'-Deoxy-5-hydroxymethylcytidine-5'-triphosphate  (cytosol)

3. ATP:UDP phosphotransferase (rxn00117_c0), EC 2.7.4.6
   ATP + UDP <=> ADP + UTP  (cytosol)

4. ATP:GDP phosphotransferase (rxn00237_c0), EC 2.7.4.6
   ATP + GDP <=> ADP + GTP  (cytosol)

5. ATP:nucleoside-diphosphate phosphotransferase (rxn00238_c0), EC 2.7.4.6
   ATP + NDP <=> ADP + NTP  (cytosol)

6. ATP:CDP phosphotransferase (rxn00409_c0), EC 2.7.4.6
   ATP + CDP <=> ADP + CTP  (cytosol)

7. ATP:IDP phosphotransferase (rxn00515_c0), EC 2.7.4.6
   ATP + IDP <=> ADP + ITP  (cytosol)

8. ATP:(d)GMP phosphotransferase (rxn01509_c0), EC 2.7.4.8
   H+ + ATP + dGMP <=> ADP + dGDP  (cytosol)
   Genes: LR134375_1_1064

9. ATP:dGDP phosphotransferase (rxn01353_c0), EC 2.7.4.6
   ATP + dGDP <=> ADP + dGTP  (cytosol)

10. ATP:dTDP phosphotransferase (rxn01512_c0), EC 2.7.4.6
   ATP + dTDP <=> ADP + TTP  (cytosol)

11. ATP:dIDP phosphotransferase (rxn02517_c0), EC 2.7.4.6
   ATP + dIDP <=> ADP + dITP  (cytosol)

12. ATP:deoxynucleoside-phosphate phosphotransferase (rxn06630_c0), EC 2.7.4.25, 2.7.4.14, 2.7.4.13
   ATP + Deoxynucleoside phosphate <=> ADP + Deoxynucleoside diphosphate  (cytosol)
   Genes: LR134375_1_1076

13. dCMP deaminase (CMP) (rxn10054_c0), EC 3.5.4.12
   H2O + H+ + CMP => NH3 + UMP  (cytosol)
   Genes: LR134375_1_944

14. ATP:dADP phosphotransferase (rxn00839_c0), EC 2.7.4.6
   ATP + dADP <=> ADP + dATP  (cytosol)

15. dCMP aminohydrolase (rxn01217_c0), EC 3.5.4.12
   H2O + H+ + dCMP => NH3 + dUMP  (cytosol)
   Genes: LR134375_1_944

16. 5,10-Methylenetetrahydrofolate:dUMP C-methyltransferase (rxn01520_c0), EC 2.1.1.45
   5-10-Methylenetetrahydrofolate + dUMP => Dihydrofolate + dTMP  (cytosol)
   Genes: LR134375_1_1437

17. TMDSf (rxn11007_c0), EC 2.1.1.45
   5-10-Methylenetetrahydrofolate + dUMP + FMNH2 <=> H+ + FMN + Tetrahydrofolate + dTMP  (cytosol)
   Genes: LR134375_1_1437

18. dCDP nucleotidohydrolase (rxn01221_c0), EC 3.6.1.9, 3.6.1.12, 3.6.1.65
   H2O + dCDP => Phosphate + 2 H+ + dCMP  (cytosol)
   Genes: LR134375_1_437

19. ATP:dCDP phosphotransferase (rxn01673_c0), EC 2.7.4.6
   ATP + dCDP <=> ADP + dCTP  (cytosol)

20. ATP:dUDP phosphotransferase (rxn01678_c0), EC 2.7.4.6
   ATP + dUDP <=> ADP + dUTP  (cytosol)

21. 2'-Deoxyadenosine 5'-diphosphate:oxidized-thioredoxin 2'-oxidoreductase (rxn05231_c0), EC 1.17.4.1
   ADP + trdrd => H2O + dADP + trdox  (cytosol)
   Genes: LR134375_1_1694 and LR134375_1_1695

22. 2'-Deoxyribonucleoside diphosphate:oxidized-thioredoxin 2'-oxidoreductase (rxn06641_c0), EC 1.17.4.1
   H2O + trdox + 2'-Deoxyribonucleoside diphosphate <=> trdrd + Ribonucleoside diphosphate  (cytosol)
   Genes: LR134375_1_1694 and LR134375_1_1695

23. 2'-Deoxyguanosine 5'-diphosphate:oxidized-thioredoxin 2'-oxidoreductase (rxn05233_c0), EC 1.17.4.1
   GDP + trdrd => H2O + dGDP + trdox  (cytosol)
   Genes: LR134375_1_1694 and LR134375_1_1695

24. 2'-Deoxyuridine 5'-diphosphate:oxidized-thioredoxin 2'-oxidoreductase (rxn06075_c0), EC 1.17.4.1
   UDP + trdrd => H2O + dUDP + trdox  (cytosol)
   Genes: LR134375_1_1694 and LR134375_1_1695

25. 2'-Deoxycytidine diphosphate:oxidized-thioredoxin 2'-oxidoreductase (rxn06076_c0), EC 1.17.4.1
   CDP + trdrd => H2O + dCDP + trdox  (cytosol)
   Genes: LR134375_1_1694 and LR134375_1_1695

Genes: LR134375_1_1586, LR134375_1_944, LR134375_1_437, LR134375_1_1064, LR134375_1_1437, LR134375_1_1694, LR134375_1_1695, LR134375_1_1076